Cardiolipin Biosynthesis CL(12:0/14:0/i-16:0/20:0) (SMP0190205)

Organism: Homo sapiens
Category: Metabolite Pathway / Metabolic

Reactions among these elements
1. Dihydroxyacetone phosphate + NADH => Glycerol 3-phosphate + NAD; catalyst: Glycerol-3-phosphate dehydrogenase [NAD(+)], cytoplasmic (GPD1)
2. Lauroyl-CoA + Glycerol 3-phosphate => Coenzyme A + LysoPA(12:0/0:0); catalyst: Glycerol-3-phosphate acyltransferase (GPAM), glycerol-3-phosphate acyltransferase

Proteins
Glycerol-3-phosphate dehydrogenase [NAD(+)], cytoplasmic (GPD1, P21695); 1-Acyl-sn-glycerol-3-phosphate acyltransferase epsilon (AGPAT5, Q9NUQ2); Phosphatidate cytidylyltransferase 2 (CDS2, O95674); CDP-diacylglycerol--glycerol-3-phosphate 3-phosphatidyltransferase, mitochondrial (PGS1, Q32NB8); Phosphatidylglycerophosphatase and protein-tyrosine phosphatase 1 (PTPMT1, Q8WUK0); Glycerol-3-phosphate acyltransferase

Genes in the diagram
GPAM

Metabolites
CDP-DG(12:0/14:0); Coenzyme A; Cytidine monophosphate; Cytidine triphosphate; Dihydroxyacetone phosphate; Glycerol 3-phosphate; Hydrogen Ion; Lauroyl-CoA; LysoPA(12:0/0:0); NAD; NADH; PA(12:0/14:0); PG(16:0/16:0); PGP(12:0/14:0); Phosphate; Pyrophosphate; Tetradecanoyl-CoA ; Water

Description
Cardiolipin (CL) is an important component of the inner mitochondrial membrane where it constitutes about 20% of the total lipid composition. It is essential for the optimal function of numerous enzymes that are involved in mitochondrial energy metabolism (Wikipedia). Cardiolipin biosynthesis occurs mainly in the mitochondria, but there also exists an alternative synthesis route for CDP-diacylglycerol that takes place in the endoplasmic reticulum. This second route may supplement this pathway. All membrane-localized enzymes are coloured dark green in the image. First, dihydroxyacetone phosphate (or glycerone phosphate) from glycolysis is used by the cytosolic enzyme glycerol-3-phosphate dehydrogenase [NAD(+)] to synthesize sn-glycerol 3-phosphate. Second, the mitochondrial outer membrane enzyme glycerol-3-phosphate acyltransferase esterifies an acyl-group to the sn-1 position of sn-glycerol 3-phosphate to form 1-acyl-sn-glycerol 3-phosphate (lysophosphatidic acid or LPA). Third, the enzyme 1-acyl-sn-glycerol-3-phosphate acyltransferase converts LPA into phosphatidic acid (PA or 1,2-diacyl-sn-glycerol 3-phosphate) by esterifying an acyl-group to the sn-2 position of the glycerol backbone. PA is then transferred to the inner mitochondrial membrane to continue cardiolipin synthesis. Fourth, magnesium-dependent phosphatidate cytidylyltransferase catalyzes the conversion of PA into CDP-diacylglycerol. Fifth, CDP-diacylglycerol--glycerol-3-phosphate 3-phosphatidyltransferase synthesizes phosphatidylglycerophosphate (PGP). Sixth, phosphatidylglycerophosphatase and protein-tyrosine phosphatase dephosphorylates PGP to form phosphatidylglycerol (PG). Last, cardiolipin synthase catalyzes the synthesis of cardiolipin by transferring a phosphatidyl group from a second CDP-diacylglycerol to PG. It requires a divalent metal cation cofactor.

References
PMID 16678169, PMID 21173190, PMID 22409430, PMID 18238778, PMID 16460752, PMID 24549054, PMID 7772607, PMID 14702039, PMID 17974005